Exchange and demand reactions in an organism or community that the file does not name
Subsystem of SRR9206025.asm1 (Gibbons-Lab/2021_microbiome_course_data), a genome-scale metabolic model of an organism or community that the file does not name. It holds 241 reactions.

Boundary reactions, cytosol, leaves the system: P-Cresol; 4-Hydroxy-benzyl alcohol; S-Adenosyl-4-methylthio-2-oxobutanoate; Lipoate (protein bound).

Boundary reactions, extracellular space, both ways: (R)-Propane-1,2-diol; (S)-Propane-1,2-diol; 1,5-Diaminopentane; 2,5-diketo-D-gluconate; 2-Aminoethylphosphonate; N 2 methyl 3 5 dinitrophenyl 4 methyl 3 5 dinitroaniline; 2 methylpropanoic acid; N N bis 3 5 dinitrotolyl amine; 3 AMP; 3 CMP; 3 methylbutanoic acid; 4-Amino-5-hydroxymethyl-2-methylpyrimidine; Trans 4 Hydroxy L proline; 5'-deoxyribose; 5-Methylthio-D-ribose; L-alanine-D-glutamate-meso-2,6-diaminoheptanedioate; L-alanine-L-glutamate; Alpha L Arabinan; 3 Hydroxyphenylbutanoic acid; 3 Hydroxy 7 phenylheptanoic acid; 3 Hydroxy 8 phenyloctanoic acid; 3 Hydroxy 5 phenylpentanoic acic; 4-aminobenzoate-glutamate; D-Arabitol; L Arabinitol; L Arabinitol; Acetaldehyde; N-Acetyl-L-glutamate; N-Acetylneuraminate; R Acetoin; Adenine; Ala L asp L; Ala L glu L; Ala-L-Thr-L; D-Alanine; L-Alanine; Ala-Gln; Ala-His; Ala-Leu; L-alanylglycine; Alginate 5 units of D mannuronate completelly acetylated; L-Arabinose; Alpha-L-Arabinan (3 subunits); L-Arginine; L-Asparagine; Arsenite; L-Aspartate; Biotin; Calcium; L-Carnosine; Cellobiose; Cys Gly; Choline; Choline sulfate; Citrate; Chloride; CO2; Carbon monoxide; Co2+; 4-Cresol; Copper; L-Cysteine; DAMP; Decanoate (n-C10:0); DCMP; DGMP; DIMP C10H12N4O7P; Deoxyribose; DTMP; DUMP; 1-deoxy-D-xylulose; Enterochelin; Formaldehyde; Fe2+; Iron (Fe3+); Fe(III)dicitrate; Ferrypyoverdine P putida KT2440 specific; Fe-enterobactin; Folate; D-Fructose; L-Fucose; Fumarate; Sn-Glycero-3-phosphocholine; Glycerophosphoglycerol; Glycerophosphoserine; Beta D-Galactose; D-Galactose; D-Galactarate; D Galactarate; Galactitol; D-Galacturonate; Glycolaldehyde; D-Glucose; D Gluconate; D-Gluconate; D-Glucuronate; L-Glutamine; L-Glutamate; Beta-1,3/1,4-glucan (Barley, n=4, Glc beta1->3,4 Glc); Beta-1,3/1,4-glucan (Barley, n=6, Glc beta1->3,4 Glc); Gly asn L; Gly asp L; Gly-Cys; Glycine; Gly-Gln; Gly glu L; Gly-Leu; Gly-Met; Gly-Phe; Gly pro L C7H12N2O3; Gly-Tyr; D-Glyceraldehyde; Glycine betaine; Glycerol 3-phosphate; Glycerol; Glycolate; Glycine-glycine-glutamine tripeptide; Oxidized glutathione; Reduced glutathione; Guanine; Hydrogen; Hydrogen peroxide; H2O; Hydrogen sulfide; H+; Hydroxylamine; Bicarbonate; L-Histidine; Hexanoate (n-C6:0); Isobutanol; L-Isoleucine; Indole; Myo-Inositol; Iron bound extracellular staphyloferrin A; Iron bound extracellular staphyloferrin B; Potassium; D-Lactate; L-Lactate; Lactose; L-Leucine; Lipoate; Laminaribiose; L-Lysine; Lysine-glutamine-glycine tripeptide; L-Lyxose; M-Xylene; D-Malate; L-Malate; Maltohexaose; D-Mannose.

Boundary reactions, extracellular space, both ways: Mannotetraose; Methanol; Met L ala L C8H16N2O3S; D-Methionine; L-Methionine; 1-O-methyl-Beta-D-glucuronate; L methionine R oxide; L Methionine S oxide; Magnesium; Manganese; Molybdate; Methanesulfonate; Nitrogen; Ammonium; Nitrite; Nitrate; Nitric oxide; O2; Octanoate (n-C8:0); Oxalate; P-methyltoluene; Phenylacetaldehyde; Phenylethyl alcohol; Phenethylamine; L-Phenylalanine; 10 Phenyldecanoic acid; 7 Phenylheptanoic acid; 6 Phenylhexanoic acid; Protoheme; 9 Phenylnonanoic acid; 8 Phenyloctanoic acid; 5 phenylvaleric acid; Phosphate; Pimelate; Propanoyl phosphate; Diphosphate; 1-Propanol; L-Proline; L-Prolinylglycine; Pentanoate; Putrescine; Pyoverdine P putida specific; Raffinose; D-Ribose; Riboflavin C17H20N4O6; L-Rhamnose; Sulfur; Salmochelin-S4; Salmochelin-S4-Fe-III; D-Sorbitol; Selenate; D-Serine; L-Serine; Serine-glutamine-glycine tripeptide; Selenite; Sulfite; Sulfate; Spermidine; Staphyloferrin A; Staphyloferrin B; Succinate; D-tartrate; Taurine; Thiamin; L-Threonine; Thymine; 2 4 6 Trinitrotoluene; Toluene; Trehalose; L-Tryptophan; Thiosulfate; L-Tyrosine; UDP-N-acetyl-D-glucosamine; Undecaprenyl diphosphate; Undecaprenyl phosphate; Uracil; Urate; Urea; L-Valine; Xanthine; Xanthosine 5'-phosphate; Xylotriose; D-Xylose; Xylan (4 backbone units, 1 glcur side chain); Xylan (8 backbone units, 2 glcur side chain); Xylobiose; Zinc.